Pseudomonas_aeruginosa_F23197_SEED_model (liaochen1988/Source_code_for_Pseudomonas_Metabolomics_Paper): Naphthalene degradation
Organism: Pseudomonas aeruginosa
7 reactions and 7 genes.
The model file names no subsystems; reactions are grouped by the subsystem or pathway that their identifiers have in BiGG, VMH, KEGG or MetaCyc, so a group may be only a fragment of its pathway.

reaction | equation | compartment | EC | gene rule | PMID
rxn04723_c0: rxn04723 | H2O + NAD + 3-Methylsalicylaldehyde ⇌ NADH + 2 H+ + 3-Methylsalicylate | cytosol_0 | 1.2.1.- | fig|287.6611.peg.1897 | -
rxn04736_c0: 2 naphthylmethanol NAD oxidoreductase | NAD + (2-Naphthyl)methanol ⇌ NADH + H+ + 2-Naphthaldehyde | cytosol_0 | 1.1.1.1 | fig|287.6611.peg.2876 or fig|287.6611.peg.5955 or fig|287.6611.peg.5705 or fig|287.6611.peg.4099 or fig|287.6611.peg.3074 or fig|287.6611.peg.3209 | -
rxn04737_c0: rxn04737 | H2O + NAD + 2-Naphthaldehyde ⇌ NADH + 2 H+ + 2-Naphthoic acid | cytosol_0 | 1.2.1.- | fig|287.6611.peg.1897 | -
rxn02107_c0: salicylaldehyde:NAD+ oxidoreductase | H2O + NAD + Salicylaldehyde ⇌ NADH + 2 H+ + SALC | cytosol_0 | 1.2.1.-, 1.2.1.65 | fig|287.6611.peg.1897 | -
rxn04726_c0: 1 hydroxymethylnaphthalene NAD oxidoreductase | NAD + 1-Naphthalenemethanol ⇌ NADH + H+ + 1-Naphthaldehyde | cytosol_0 | 1.1.1.1 | fig|287.6611.peg.2876 or fig|287.6611.peg.5955 or fig|287.6611.peg.5705 or fig|287.6611.peg.4099 or fig|287.6611.peg.3074 or fig|287.6611.peg.3209 | -
rxn04727_c0: rxn04727 | H2O + NAD + 1-Naphthaldehyde ⇌ NADH + 2 H+ + 1-Naphthoic acid | cytosol_0 | 1.2.1.- | fig|287.6611.peg.1897 | -
rxn04744_c0: rxn04744 | H2O + NAD + 4-Hydroxymethylsalicylaldehyde ⇌ NADH + 2 H+ + 4-Hydroxymethylsalicylate | cytosol_0 | 1.2.1.- | fig|287.6611.peg.1897 | -

Genes: fig|287.6611.peg.1897, fig|287.6611.peg.2876, fig|287.6611.peg.5955, fig|287.6611.peg.5705, fig|287.6611.peg.4099, fig|287.6611.peg.3074, fig|287.6611.peg.3209